Cysteine and methionine metabolism in Streptomyces albus J1074
Subsystem of KEGG-3 (Salb-GEM), a genome-scale metabolic model of Streptomyces albus J1074. It holds 47 reactions and 35 genes.

- Orthophosphate + Diphosphate + S-Adenosyl-L-methionine ⇌ H2O + ATP + L-Methionine in the system. ATP:L-methionine S-adenosyltransferase (EC 2.5.1.6), encoded by WP_010636544.1. Included by getKEGGModelFromOrganism (using HMMs)
- S-Adenosyl-L-methionine + L-Homocysteine ⇌ S-Adenosyl-L-homocysteine + L-Methionine in the system. S-Adenosyl-L-methionine:L-homocysteine S-methyltransferase (EC 2.1.1.10), encoded by WP_015506881.1. Included by getKEGGModelFromOrganism (using HMMs)
- H2O + S-Adenosyl-L-homocysteine ⇌ L-Homocysteine + Adenosine in the system. S-Adenosyl-L-homocysteine hydrolase (EC 3.3.1.1), encoded by WP_003950444.1. Included by getKEGGModelFromOrganism (using HMMs)
- L-Homocysteine + 5-Methyltetrahydrofolate ⇌ L-Methionine + Tetrahydrofolate in the system. 5-Methyltetrahydrofolate:L-homocysteine S-methyltransferase (EC 2.1.1.13), encoded by WP_003947215.1. Included by getKEGGModelFromOrganism (using HMMs)
- H2O + L-Methionine → Ammonia + 2-Oxobutanoate + Methanethiol in the system. L-methionine methanethiol-lyase (deaminating;2-oxobutanoate-forming) (EC 4.4.1.11), encoded by WP_003948335.1 or WP_003951480.1 or WP_015508225.1. Included by getKEGGModelFromOrganism (using HMMs)
- H2O + O-Succinyl-L-homoserine ⇌ Ammonia + Succinate + 2-Oxobutanoate in the system. O-Succinyl-L-homoserine succinate-lyase (deaminating; 2-oxobutanoate-forming) (EC 2.5.1.48), encoded by WP_003948335.1. Included by getKEGGModelFromOrganism (using HMMs)
- Hydrogen sulfide + O-Succinyl-L-homoserine ⇌ Succinate + L-Homocysteine in the system. O4-succinyl-L-homoserine:hydrogen sulfide S-(3-amino-3-carboxypropyl)transferase; (EC 2.5.1.48, 2.5.1.-), encoded by WP_003948335.1 or WP_003951480.1. Included by getKEGGModelFromOrganism (using HMMs)
- L-Cysteine + O-Succinyl-L-homoserine ⇌ Succinate + L-Cystathionine in the system. O-Succinyl-L-homoserine succinate-lyase (adding cysteine) (EC 2.5.1.48), encoded by WP_003948335.1. Included by getKEGGModelFromOrganism (using HMMs)
- H2O + L-Cystathionine ⇌ Ammonia + L-Cysteine + 2-Oxobutanoate in the system. L-cystathionine cysteine-lyase (deaminating; 2-oxobutanoate-forming) (EC 4.4.1.1), encoded by WP_003948335.1. Included by getKEGGModelFromOrganism (using HMMs)
- H2O + L-Cysteine ⇌ Ammonia + Pyruvate + Hydrogen sulfide in the system. L-cysteine hydrogen-sulfide-lyase (deaminating; pyruvate-forming) (EC 4.4.1.1, 4.4.1.8, 4.4.1.28), encoded by WP_003949176.1 or WP_003948335.1. Included by getKEGGModelFromOrganism (using HMMs)
- H2O + L-Cystathionine ⇌ Ammonia + Pyruvate + L-Homocysteine in the system. L-cystathionine L-homocysteine-lyase (deaminating; pyruvate-forming) (EC 4.4.1.8), encoded by WP_003949176.1 or WP_003948335.1. Included by getKEGGModelFromOrganism (using HMMs)
- Thioredoxin + Mercaptopyruvate ⇌ Pyruvate + Hydrogen sulfide + Thioredoxin disulfide in the system. 3-mercaptopyruvate:sulfide sulfurtransferase (EC 2.8.1.2), encoded by WP_008406655.1 or WP_003949044.1. Included by getKEGGModelFromOrganism (using HMMs)
- Hydrogen sulfide + O-Acetyl-L-serine ⇌ Acetate + L-Cysteine in the system. O3-acetyl-L-serine:hydrogen-sulfide 2-amino-2-carboxyethyltransferase; (EC 2.5.1.47, 2.5.1.65), encoded by WP_003950369.1 or WP_003950564.1. Included by getKEGGModelFromOrganism (using HMMs)
- Hydrogen sulfide + O-Acetyl-L-homoserine ⇌ Acetate + L-Homocysteine in the system. O-acetyl-L-homoserine:hydrogen sulfide S-(3-amino-3-carboxypropyl)transferase; (EC 2.5.1.49), encoded by WP_003951480.1. Included by getKEGGModelFromOrganism (using HMMs)
- Thiosulfate + O-Acetyl-L-serine ⇌ Acetate + S-Sulfo-L-cysteine in the system. O-acetyl-L-serine:thiosulfate 2-amino-2-carboxyethyltransferase (EC 2.5.1.144), encoded by WP_003950369.1 or WP_003950564.1. Included by getKEGGModelFromOrganism (using HMMs)
- L-Cysteine + O-Acetyl-L-homoserine ⇌ Acetate + L-Cystathionine in the system. O-Acetyl-L-homoserine succinate-lyase (adding cysteine) (EC 2.5.1.48), encoded by WP_003948335.1. Included by getKEGGModelFromOrganism (using HMMs)
- L-Homocysteine + O-Acetyl-L-serine ⇌ Acetate + L-Cystathionine in the system. O3-acetyl-L-serine:L-homocysteine S-(2-amino-2-carboxyethyl)transferase (EC 2.5.1.134), encoded by WP_003950369.1. Included by getKEGGModelFromOrganism (using HMMs)
- L-Serine + L-Homocysteine ⇌ H2O + L-Cystathionine in the system. L-serine hydro-lyase (adding homocysteine; L-cystathionine-forming) (EC 4.2.1.22), encoded by WP_003950369.1. Included by getKEGGModelFromOrganism (using HMMs)
- L-Homocysteine + 5-Methyltetrahydropteroyltri-L-glutamate ⇌ L-Methionine + Tetrahydropteroyltri-L-glutamate in the system. 5-Methyltetrahydropteroyltri-L-glutamate:L-homocysteine S-methyltransferase (EC 2.1.1.14), encoded by WP_015506935.1. Included by getKEGGModelFromOrganism (using HMMs)
- L-Glutamate + 4-Methylthio-2-oxobutanoic acid ⇌ 2-Oxoglutarate + L-Methionine in the system. 2-keto-4-methylthiobutyrate transamination (EC 2.6.1.5, 2.6.1.57), encoded by WP_003948665.1 or WP_003949184.1. Included by getKEGGModelFromOrganism (using HMMs)
- 2-Oxoglutarate + L-Cysteine ⇌ Glutamate + Mercaptopyruvate in the system. L-cysteine:2-oxoglutarate aminotransferase (EC 2.6.1.1), encoded by WP_003948665.1 or WP_003949184.1. Included by getKEGGModelFromOrganism (using HMMs)
- 2-Oxoglutarate + L-Cysteate ⇌ L-Glutamate + 3-Sulfopyruvate in the system. L-cysteate:2-oxoglutarate aminotransferase (EC 2.6.1.1), encoded by WP_003948665.1 or WP_003949184.1. Included by getKEGGModelFromOrganism (using HMMs)
- 2-Oxoglutarate + 3-Sulfino-L-alanine ⇌ L-Glutamate + 3-Sulfinylpyruvate in the system. 3-sulfino-L-alanine:2-oxoglutarate aminotransferase (EC 2.6.1.1), encoded by WP_003948665.1 or WP_003949184.1. Included by getKEGGModelFromOrganism (using HMMs)
- 2-Oxoglutarate + (S)-2-Aminobutanoate ⇌ L-Glutamate + 2-Oxobutanoate in the system. 2-aminobutanoate:2-oxoglutarate aminotransferase (EC 2.6.1.42), encoded by WP_003951042.1. Included by getKEGGModelFromOrganism (using HMMs)
- ATP + L-Glutamate + (S)-2-Aminobutanoate ⇌ ADP + Orthophosphate + gamma-L-Glutamyl-L-2-aminobutyrate in the system. L-glutamate:2-aminobutanoate gamma-ligase (ADP-forming) (EC 6.3.2.2), encoded by WP_015508268.1. Included by getKEGGModelFromOrganism (using HMMs)
- NAD+ + (S)-3-Sulfolactate ⇌ NADH + H+ + 3-Sulfopyruvate in the system. (R)-2-hydroxyacid:NAD+ oxidoreductase (EC 1.1.1.310), encoded by WP_050777421.1. Included by getKEGGModelFromOrganism (using HMMs)
- NAD+ + (2R)-3-Sulfolactate ⇌ NADH + H+ + 3-Sulfopyruvate in the system. (2R)-3-sulfolactate:NAD+ oxidoreductase (EC 1.1.1.37, 1.1.1.337), encoded by WP_003948493.1. Included by getKEGGModelFromOrganism (using HMMs)
- S-Adenosyl-L-methionine + DNA cytosine ⇌ S-Adenosyl-L-homocysteine + DNA 5-methylcytosine in the system. S-adenosyl-L-methionine:DNA (cytosine-5-)-methyltransferase (EC 2.1.1.37), encoded by WP_003950592.1. Included by getKEGGModelFromOrganism (using HMMs)
- ATP + L-Aspartate ⇌ ADP + 4-Phospho-L-aspartate in the system. ATP:L-aspartate 4-phosphotransferase (EC 2.7.2.4), encoded by WP_008413895.1 or WP_003950861.1. Included by getKEGGModelFromOrganism (using HMMs)
- NADP+ + Orthophosphate + L-Aspartate 4-semialdehyde ⇌ NADPH + H+ + 4-Phospho-L-aspartate in the system. L-Aspartate-4-semialdehyde:NADP+ oxidoreductase (phosphorylating) (EC 1.2.1.11), encoded by WP_003949609.1 or WP_003948068.1. Included by getKEGGModelFromOrganism (using HMMs)
- Acetyl-CoA + L-Serine ⇌ CoA + O-Acetyl-L-serine in the system. acetyl-CoA:L-serine O-acetyltransferase (EC 2.3.1.30), encoded by WP_003946522.1. Included by getKEGGModelFromOrganism (using HMMs)
- 3-Sulfino-L-alanine → L-Alanine + Sulfur dioxide in the system. 3-Sulfino-L-alanine 4-carboxy-lyase (EC 4.1.1.12), encoded by WP_003948208.1. Included by getKEGGModelFromOrganism (using HMMs)
- H2O + 1-Aminocyclopropane-1-carboxylate → Ammonia + 2-Oxobutanoate in the system. 1-aminocyclopropane-1-carboxylate aminohydrolase (isomerizing); (EC 3.5.99.7), encoded by WP_015507116.1 or WP_003947981.1. Included by getKEGGModelFromOrganism (using HMMs)
- NAD+ + L-Homoserine ⇌ NADH + H+ + L-Aspartate 4-semialdehyde in the system. L-Homoserine:NAD+ oxidoreductase (EC 1.1.1.3), encoded by WP_078485248.1 or WP_008413895.1. Included by getKEGGModelFromOrganism (using HMMs)
- NADP+ + L-Homoserine ⇌ NADPH + H+ + L-Aspartate 4-semialdehyde in the system. L-homoserine:NADP+ oxidoreductase (EC 1.1.1.3), encoded by WP_078485248.1 or WP_008413895.1. Included by getKEGGModelFromOrganism (using HMMs)
- Acetyl-CoA + L-Homoserine ⇌ CoA + O-Acetyl-L-homoserine in the system. Acetyl-CoA:L-homoserine O-acetyltransferase (EC 2.3.1.31), encoded by WP_003951481.1 or WP_003946522.1. Included by getKEGGModelFromOrganism (using HMMs)
- Succinyl-CoA + L-Homoserine ⇌ CoA + O-Succinyl-L-homoserine in the system. Succinyl-CoA:L-homoserine O-succinyltransferase (EC 2.3.1.46), encoded by WP_003951481.1. Included by getKEGGModelFromOrganism (using HMMs)
- H2O + D-Cysteine → Ammonia + Pyruvate + Hydrogen sulfide in the system. D-cysteine sulfide-lyase (deaminating; pyruvate-forming) (EC 4.4.1.15), encoded by WP_003947981.1. Included by getKEGGModelFromOrganism (using HMMs)
- Putrescine + S-Adenosylmethioninamine ⇌ 5'-Methylthioadenosine + Spermidine in the system. S-adenosylmethioninamine:putrescine 3-aminopropyltransferase (EC 2.5.1.16), encoded by WP_003949181.1. Included by getKEGGModelFromOrganism (using HMMs)
- Orthophosphate + 5'-Methylthioadenosine ⇌ Adenine + S-Methyl-5-thio-D-ribose 1-phosphate in the system. S-methyl-5'-thioadenosine:phosphate S-methyl-5-thio-alpha-D-ribosyl-transferase (EC 2.4.2.28), encoded by WP_015507292.1. Included by getKEGGModelFromOrganism (using HMMs)
- S-Methyl-5-thio-D-ribose 1-phosphate ⇌ S-Methyl-5-thio-D-ribulose 1-phosphate in the system. 5-Methylthio-5-deoxy-D-ribose-1-phosphate ketol-isomerase (EC 5.3.1.23), encoded by WP_041826594.1. Included by getKEGGModelFromOrganism (using HMMs)
- Orthophosphate + 5'-S-Methyl-5'-thioinosine ⇌ Hypoxanthine + S-Methyl-5-thio-D-ribose 1-phosphate in the system. S-methyl-5'-thioinosine:phosphate S-methyl-5-thio-alpha-D-ribosyl-transferase (EC 2.4.2.44), encoded by WP_015507292.1. Included by getKEGGModelFromOrganism (using HMMs)
- Spermidine + S-Adenosylmethioninamine ⇌ 5'-Methylthioadenosine + Spermine in the system. S-adenosylmethioninamine:spermidine 3-aminopropyltransferase (EC 2.5.1.16, 2.5.1.22), encoded by WP_003949181.1. Included by getKEGGModelFromOrganism (using HMMs)
- H2O + 5'-Methylthioadenosine ⇌ Ammonia + 5'-S-Methyl-5'-thioinosine in the system. S-methyl-5'-thioadenosine amidohydrolase (EC 3.5.4.31), encoded by WP_003951714.1 or WP_003951383.1. Included by getKEGGModelFromOrganism (using HMMs)
- H2O + L-Cystine → Ammonia + Pyruvate + Thiocysteine in the system. L-cystine thiocysteine-lyase (deaminating; pyruvate-forming) (EC 4.4.1.1, 4.4.1.8, 4.4.1.35), encoded by WP_003949176.1 or WP_003948335.1. Included by getKEGGModelFromOrganism (using HMMs)
- H2O + L-Cysteate → Ammonia + Pyruvate + HSO3- in the system. L-cysteate bisulfite-lyase (deaminating) (EC 4.4.1.25), encoded by WP_003947981.1. Included by getKEGGModelFromOrganism (using HMMs)
- Thiosulfate + O-Phospho-L-serine → Orthophosphate + S-Sulfo-L-cysteine in the system. thiosulfate:3-phospho-L-serine thiosulfotransferase (EC 2.8.5.1), encoded by WP_003950369.1. Included by getKEGGModelFromOrganism (using HMMs)